Cysteine and methionine metabolism - Acinetobacter sp. LoGeW2-3
KEGG pathway acig00270
Organism: Acinetobacter sp. LoGeW2-3 (Prokaryotes > Bacteria > other Gammaproteobacteria > Acinetobacter)
Projected from a reference pathway through KEGG orthologs, so not all of it need apply to this organism.
Only part of this genome's gene assignments is listed here.
Class: Metabolism > Amino acid metabolism

Cysteine and methionine are sulfur-containing amino acids. Cysteine is synthesized from serine through different pathways in different organism groups. In bacteria and plants, cysteine is converted from serine (via acetylserine) by transfer of hydrogen sulfide. In animals, methionine-derived homocysteine is used as sulfur source and its condensation product with serine (cystathionine) is converted to cysteine. Cysteine is metabolized to pyruvate in multiple routes. Methionine is an essential amino acid, which animals cannot synthesize. In bacteria and plants, methionine is synthesized from aspartate. S-Adenosylmethionine (SAM), synthesized from methionine and ATP, is a methyl group donor in many important transfer reactions including DNA methylation for regulation of gene expression. SAM may also be used to regenerate methionine in the methionine salvage pathway.

Reactions
- 5'-Methylthioadenosine => 5-Methylthio-D-ribose. 5'-Methylthioadenosine + H2O <=> Adenine + 5-Methylthio-D-ribose (R01401, EC 3.2.2.9). Catalysed by adenosylhomocysteine nucleosidase: BS636_05080.
- 4-Methylthio-2-oxobutanoic acid => L-Methionine. 4-Methylthio-2-oxobutanoic acid + L-Glutamate <=> L-Methionine + 2-Oxoglutarate (R07396, EC 2.6.1.57). Catalysed by aromatic-amino-acid transaminase: BS636_01405.
- 4-Phospho-L-aspartate => L-Aspartate 4-semialdehyde. L-Aspartate 4-semialdehyde + Orthophosphate + NADP+ <=> 4-Phospho-L-aspartate + NADPH + H+ (R02291, EC 1.2.1.11). Catalysed by aspartate-semialdehyde dehydrogenase: asd (BS636_03430).
- S-Adenosyl-L-homocysteine => S-Ribosyl-L-homocysteine. S-Adenosyl-L-homocysteine + H2O <=> S-Ribosyl-L-homocysteine + Adenine (R00194, EC 3.2.2.9). Catalysed by adenosylhomocysteine nucleosidase: BS636_05080.
- O-Acetyl-L-serine + Hydrogen sulfide => L-Cysteine. O-Acetyl-L-serine + Hydrogen sulfide <=> L-Cysteine + Acetate (R00897, EC 2.5.1.47). Catalysed by cysteine synthase: cysK (BS636_12560).
- 2-Oxobutanoate <=> (S)-2-Aminobutanoate. (S)-2-Aminobutanoate + 2-Oxoglutarate <=> 2-Oxobutanoate + L-Glutamate (R10991, EC 2.6.1.42). Catalysed by branched-chain amino acid aminotransferase: BS636_02850.
- 3-Sulfino-L-alanine => 3-Sulfinylpyruvate. 3-Sulfino-L-alanine + 2-Oxoglutarate <=> 3-Sulfinylpyruvate + L-Glutamate (R02619, EC 2.6.1.1). Catalysed by aspartate aminotransferase: BS636_10055.
- L-Cysteine <=> Mercaptopyruvate. L-Cysteine + 2-Oxoglutarate <=> Mercaptopyruvate + Glutamate (R00896, EC 2.6.1.1). Catalysed by aspartate aminotransferase: BS636_10055.
- L-Cysteate <=> 3-Sulfopyruvate. L-Cysteate + 2-Oxoglutarate <=> 3-Sulfopyruvate + L-Glutamate (R02433, EC 2.6.1.1). Catalysed by aspartate aminotransferase: BS636_10055.
- O-Phospho-L-serine <=> 3-Phosphonooxypyruvate. O-Phospho-L-serine + 2-Oxoglutarate <=> 3-Phosphonooxypyruvate + L-Glutamate (R04173, EC 2.6.1.52). Catalysed by phosphoserine aminotransferase: BS636_09645.
- 3-Phosphonooxypyruvate <=> 3-Phospho-D-glycerate. 3-Phospho-D-glycerate + NAD+ <=> 3-Phosphonooxypyruvate + NADH + H+ (R01513, EC 1.1.1.95). Catalysed by D-3-phosphoglycerate dehydrogenase / 2-oxoglutarate reductase: BS636_07125.
- O-Phospho-L-serine => L-Cysteine. O-Phospho-L-serine + Hydrogen sulfide <=> L-Cysteine + Orthophosphate (R07274, EC 2.5.1.47). Catalysed by cysteine synthase: cysK.
- (2R)-3-Sulfolactate <=> 3-Sulfopyruvate. (2R)-3-Sulfolactate + NAD+ <=> 3-Sulfopyruvate + NADH + H+ (R07136, EC 1.1.1.37). Catalysed by malate dehydrogenase: BS636_07740.

Modules complete in this genome
- Cysteine biosynthesis, serine => cysteine (M00021)
